EaedisUSNM41457 (maureencarey/paradigm): Transport, Inner Membrane
Organism: an organism or community that the file does not name
7 reactions and 1 gene.
The model file names no subsystems; reactions are grouped by the subsystem or pathway that their identifiers have in BiGG, VMH, KEGG or MetaCyc, so a group may be only a fragment of its pathway.

1. Phosphatidylserine transport via ABC system (n-C14:0, periplasm) (PS140abcpp)
   ATP [cytosol] + H2O [cytosol] + Phosphatidylserine (ditetradecanoyl, n-C14:0) [cytosol] → ADP [cytosol] + H+ [cytosol] + Phosphate [cytosol] + Phosphatidylserine (ditetradecanoyl, n-C14:0) [periplasm]
   Genes: EDEG_01442-t26_1-p1

2. Phosphatidylserine transport via ABC system (n-C18:0, periplasm) (PS180abcpp)
   ATP [cytosol] + H2O [cytosol] + Phosphatidylserine (dioctadecanoyl, n-C18:0) [cytosol] → ADP [cytosol] + H+ [cytosol] + Phosphate [cytosol] + Phosphatidylserine (dioctadecanoyl, n-C18:0) [periplasm]
   Genes: EDEG_01442-t26_1-p1

3. Phosphatidylserine transport via ABC system (n-C14:1, periplasm) (PS141abcpp)
   ATP [cytosol] + H2O [cytosol] + Phosphatidylserine (ditetradec-7-enoyl, n-C14:1) [cytosol] → ADP [cytosol] + H+ [cytosol] + Phosphate [cytosol] + Phosphatidylserine (ditetradec-7-enoyl, n-C14:1) [periplasm]
   Genes: EDEG_01442-t26_1-p1

4. Phosphatidylserine transport via ABC system (n-C16:1, periplasm) (PS161abcpp)
   ATP [cytosol] + H2O [cytosol] + Phosphatidylserine (dihexadec-9-enoyl, n-C16:1) [cytosol] → ADP [cytosol] + H+ [cytosol] + Phosphate [cytosol] + Phosphatidylserine (dihexadec-9-enoyl, n-C16:1) [periplasm]
   Genes: EDEG_01442-t26_1-p1

5. Phosphatidylserine transport via ABC system (n-C12:0, periplasm) (PS120abcpp)
   ATP [cytosol] + H2O [cytosol] + Phosphatidylserine (didodecanoyl, n-C12:0) [cytosol] → ADP [cytosol] + H+ [cytosol] + Phosphate [cytosol] + Phosphatidylserine (didodecanoyl, n-C12:0) [periplasm]
   Genes: EDEG_01442-t26_1-p1

6. Phosphatidylserine transport via ABC system (n-C16:0, periplasm) (PS160abcpp)
   ATP [cytosol] + H2O [cytosol] + Phosphatidylserine (dihexadecanoyl, n-C16:0) [cytosol] → ADP [cytosol] + H+ [cytosol] + Phosphate [cytosol] + Phosphatidylserine (dihexadecanoyl, n-C16:0) [periplasm]
   Genes: EDEG_01442-t26_1-p1

7. Phosphatidylserine transport via ABC system (n-C18:1, periplasm) (PS181abcpp)
   ATP [cytosol] + H2O [cytosol] + Phosphatidylserine (dioctadec-11-enoyl, n-C18:1) [cytosol] → ADP [cytosol] + H+ [cytosol] + Phosphate [cytosol] + Phosphatidylserine (dioctadec-11-enoyl, n-C18:1) [periplasm]
   Genes: EDEG_01442-t26_1-p1